1550024.413 (emmamglass/ProbioticsAndWomensHealth): Valine, leucine and isoleucine degradation
Organism: Ruthenibacterium lactatiformans
6 reactions and 4 genes.
The model file names no subsystems; reactions are grouped by the subsystem or pathway that their identifiers have in BiGG, VMH, KEGG or MetaCyc, so a group may be only a fragment of its pathway.
The model names genes by KEGG entries, such as dgi:Desgi_1958. These are probably homologs, not this organism's own genes.

reaction | equation | compartment | EC | gene rule | PMID
rxn01996_c: Methylmalonyl-Coa Epimerase | L-methylmalonyl-CoA <-> D-methylmalonyl-CoA | cytosol | 5.1.99.1 | dgi:Desgi_1958 | -
rxn20619_c: Propionyl-Coa Carboxylase | Propionyl-CoA + H2CO3 + ATP -> ADP + Phosphate + H+ + D-methylmalonyl-CoA | cytosol | 6.4.1.3 | serj:SGUI_1050 | -
rxn38055_c: Valine Transaminase | L-Valine + 2-Oxoglutarate <-> L-Glutamate + 3-Methyl-2-oxobutanoate | cytosol | 2.6.1.42, 2.6.1.6 | rbp:B6259_04010 | -
rxn38053_c: Isoleucine Transaminase | L-Isoleucine + 2-Oxoglutarate <-> 3MOP + L-Glutamate | cytosol | 2.6.1.42 | rbp:B6259_04010 | -
rxn38054_c: BRANCHED-CHAINAMINOTRANSFERLEU-RXN | L-Leucine + 2-Oxoglutarate <-> 4MOP + L-Glutamate | cytosol | 2.6.1.42, 2.6.1.6, 2.6.1.67 | rbp:B6259_04010 | -
rxn32720_c: (S)-Methylmalonate semialdehyde:NAD+ oxidoreductase | 3-Oxo-2-methylpropanoate + H2O + NAD <-> Methylmalonate + NADH + 2 H+ | cytosol | 1.2.1.3 | bpro:PMF13cell1_03297 | -

Genes: dgi:Desgi_1958, serj:SGUI_1050, rbp:B6259_04010, bpro:PMF13cell1_03297